Pentose and glucuronate interconversions in Escherichia coli KTE37
Subsystem of AGORA2 Escherichia coli KTE37, a genome-scale metabolic model of Escherichia coli KTE37, version 2.01. It holds 29 reactions and 54 genes.

1. 2-dehydro-3-deoxy-D-pentonate aldolase (2DDPENGAL)
   2-Dehydro-3-deoxy-L-pentonate <-> glycolaldehyde + Pyruvate  (cytosol)
   Genes: WP_001572086.1 or WP_001116112.1

2. 2-Dehydro-3-deoxy-D-fuconate glycolaldehyde (DHDOFGA)
   2-Dehydro-3-deoxy-D-fuconate <-> (R)-lactaldehyde + Pyruvate  (cytosol)
   Genes: WP_001572086.1 or WP_001116112.1

3. lacaldehyde reductase (R-propane-1,2-diol forming) (LCARR), EC 1.1.1.77
   H+ + (R)-lactaldehyde + NADH <-> (R)-propane-1,2-diol + NAD+  (cytosol)
   Genes: WG5_RS23820 or WP_001571828.1

4. arabinose-5-phosphate isomerase (A5PISO), EC 5.3.1.13
   D-ribulose 5-phosphate(2-) <-> D-Arabinose 5-phosphate  (cytosol)
   Genes: (WG5_RS21435 or WG5_RS22670 or WG5_RS23735) or WG5_RS23585

5. ATP:D-arabinose 5-phosphotransferase (ARABDPT)
   D-Arabinose + ATP <-> ADP + D-Arabinose 5-phosphate + H+  (cytosol)
   Genes: WG5_RS18060 or WG5_RS18795

6. altronate hydrolase (ALTRH), EC 4.2.1.7
   D-Altronate -> 2-Dehydro-3-deoxy-D-gluconate + H2O  (cytosol)
   Genes: WG5_RS21955 or WP_001199369.1

7. 2-dehydro-3-deoxygluconokinase (DDGLK), EC 2.7.1.178, 2.7.1.45
   2-Dehydro-3-deoxy-D-gluconate + ATP -> 2-Dehydro-3-deoxy-D-gluconate 6-phosphate + ADP + H+  (cytosol)
   Genes: WG5_RS19765

8. 2-deoxy-D-gluconate 3-dehydrogenase (DGC3D2)
   2-Dehydro-3-deoxy-D-gluconate + NAD+ <-> 2,5-Diketo-3-deoxy-D-gluconate + H+ + NADH  (cytosol)
   Genes: WG5_RS23590 or WP_000603518.1

9. L-arabinose isomerase (ARAI), EC 5.3.1.4
   L-arabinose <-> L-Ribulose  (cytosol)
   Genes: (WG5_RS25145 or WP_000151734.1) or (WG5_RS07900 or WP_001170681.1 or WG5_RS05280)

10. 2-deoxy-D-gluconate 3-dehydrogenase (DOGDH)
   2-Deoxy-D-gluconate + NAD+ <-> 3-Dehydro-2-deoxy-D-gluconate + H+ + NADH  (cytosol)
   Genes: WP_000603518.1 or WG5_RS23590

11. D ribose aldose ketose isomerase (DRIBI)
   D-ribose <-> D-ribulose  (cytosol)
   Genes: WG5_RS09420

12. L-Galactono-1,4-lactone:oxygen 3-oxidoreductase (GLACOR)
   L-Galactono-1,4-lactone + O2 <-> L-ascorbate + Hydrogen peroxide + H+  (cytosol)
   Genes: WP_000853963.1

13. D-Galactono-1,4-lactone hydroxyacylhydrolase (GLHAH)
   gamma-D-Galactonolactone + H2O <-> D-Galactonate + H+  (cytosol)
   Genes: WP_000635545.1

14. ATP:D-galacturonate 1-phosphotransferase (GLRNTPT)
   ATP + D-Galacturonate <-> ADP + D-Galacturonate 1-phosphate  (cytosol)
   Genes: WP_001295424.1

15. glucuronate isomerase (D-glucuronate) (GUI1), EC 5.3.1.12
   D-glucuronate <-> D-Fructuronate  (cytosol)
   Genes: WP_000187442.1 or WG5_RS21950

16. Mannonate oxidoreductase (MANAO), EC 1.1.1.57
   D-Mannonate + NAD+ <-> D-Fructuronate + H+ + NADH  (cytosol)
   Genes: WG5_RS22350 or WP_000527820.1 or WP_000208180.1 or WP_001091913.1 or WG5_RS08295 or WG5_RS25820

17. glucuronate isomerase (D-galacturonate) (GUI2), EC 5.3.1.12
   D-Galacturonate <-> D-Tagaturonate  (cytosol)
   Genes: WG5_RS21950 or WP_000187442.1

18. tagaturonate reductase (TAGURr), EC 1.1.1.58
   D-Altronate + NAD+ <-> H+ + NADH + D-Tagaturonate  (cytosol)
   Genes: WG5_RS08430 or WP_000854645.1

19. 3-keto-L-gulonate 6-phosphate decarboxylase (KG6PDC), EC 4.1.1.85
   3-keto-L-gulonate-6-phosphate + H+ -> CO2 + L-Xylulose 5-phosphate  (cytosol)
   Genes: WG5_RS15965

20. L-ribulose-5-phosphate 3-epimerase (RB5PE), EC 5.1.3.22, 5.-.-.-
   L-Ribulose 5-phosphate <-> L-Xylulose 5-phosphate  (cytosol)
   Genes: 1169354.3.4361_38.peg or 1169354.3.5358_37.peg

21. D-mannonate hydrolyase (MNNH), EC 4.2.1.8
   D-Mannonate -> 2-Dehydro-3-deoxy-D-gluconate + H2O  (cytosol)
   Genes: WG5_RS25825 or WP_000438591.1

22. ATP:D-ribulose-5-phosphate 1-phosphotransferase (PRKIN), EC 2.7.1.19
   ATP + D-ribulose 5-phosphate(2-) <-> ADP + H+ + D-Ribulose 1,5-bisphosphate  (cytosol)
   Genes: WP_001274680.1 or WG5_RS25525

23. L-ribulose-phosphate 4-epimerase (RBP4E), EC 5.1.3.4
   L-Ribulose 5-phosphate <-> D-xylulose 5-phosphate(2-)  (cytosol)
   Genes: WP_000893160.1 or WP_000888679.1 or WP_001170800.1 or WG5_RS25150

24. Rhamnulokinase (RMK2), EC 2.7.1.5
   ATP + L-xylulose <-> ADP + H+ + L-Xylulose 1-phosphate  (cytosol)
   Genes: WP_001572154.1 or WG5_RS17730

25. UDP-glucose 4,6-hydro-lyase (UDP-4-dehydro-6-deoxy-D-glucose-forming) (UDPG46HL)
   UDPglucose <-> H2O + UDP-4-dehydro-6-deoxy-D-glucose  (cytosol)
   Genes: WG5_RS25825 or WP_000438591.1

26. UDPglucoseNAD+ oxidoreductase (UDPGDr), EC 1.1.1.22
   H2O + 2 NAD+ + UDPglucose <-> 3 H+ + 2 NADH + UDP-D-glucuronate  (cytosol)
   Genes: WG5_RS05375 or WP_001571610.1

27. xylose isomerase (XYLI1), EC 5.3.1.5
   aldehydo-D-xylose <-> D-xylulose  (cytosol)
   Genes: (WG5_RS19565 or WP_016235849.1) or (WG5_RS17090 or WP_000789981.1)

28. 3-Dehydro-L-gulonate:NAD+ 2-oxidoreductase (3DGUR), EC 1.1.1.130
   3-dehydro-L-gulonate + NADP+ <-> (4R,5S)-4,5,6-trihydroxy-2,3-dioxohexanoate + H+ + NADPH  (cytosol)
   Genes: WG5_RS19505 or WG5_RS19505

29. 2,3 dioxo-L-gulonate reductase (DOGULNR), EC 1.1.1.-
   (4R,5S)-4,5,6-trihydroxy-2,3-dioxohexanoate + H+ + NADH -> 3-dehydro-L-gulonate + NAD+  (cytosol)
   Genes: WG5_RS19505 or WG5_RS19505

Genes: WP_001572086.1, WP_001116112.1, WG5_RS19505, WG5_RS21435, WG5_RS22670, WG5_RS23735, WG5_RS23585, WG5_RS21955, WP_001199369.1, WG5_RS18060, WG5_RS18795, WG5_RS25145, WP_000151734.1, WG5_RS07900, WP_001170681.1, WG5_RS05280, WG5_RS19765, WG5_RS23590, WP_000603518.1, WG5_RS09420, WP_000853963.1, WP_000635545.1, WP_001295424.1, WP_000187442.1, WG5_RS21950, WG5_RS15965, WG5_RS23820, WP_001571828.1, WG5_RS22350, WP_000527820.1, WP_000208180.1, WP_001091913.1, WG5_RS08295, WG5_RS25820, WG5_RS25825, WP_000438591.1, WP_001274680.1, WG5_RS25525, 1169354.3.4361_38.peg, 1169354.3.5358_37.peg, WP_000893160.1, WP_000888679.1, WP_001170800.1, WG5_RS25150, WP_001572154.1, WG5_RS17730, WG5_RS08430, WP_000854645.1, WG5_RS05375, WP_001571610.1, WG5_RS19565, WP_016235849.1, WG5_RS17090, WP_000789981.1